One subsystem of SRR9205618.asm1 (Gibbons-Lab/2021_microbiome_course_data), a genome-scale metabolic model of an organism or community that the file does not name: 3 reactions and 2 genes.
The model file names no subsystems; reactions are grouped by the subsystem or pathway that their identifiers have in BiGG, VMH, KEGG or MetaCyc, so a group may be only a fragment of its pathway.

reaction | equation | compartment | EC | gene rule | PMID
Acetate CoA ligase AMP-forming | Acetate + ATP -> Acetyl adenylate + Diphosphate | cytosol | - | k141_0_53 | -
Acetyl adenylate CoA ligase AMP-forming | Acetyl adenylate + CoA <-> Acetyl-CoA + AMP | cytosol | - | k141_0_53 | -
Aldose 1-epimerase | Alpha D-glucose <-> D-Glucose | cytosol | 5.1.3.3 | k141_44_22 | -

Genes: k141_0_53, k141_44_22

Subsystem: Carbohydrate Metabolism